ethylene biosynthesis III (microbes) in an organism or community that the file does not name
Subsystem of 376_genome (pavan-kumar-s/community_modelling), a genome-scale metabolic model of an organism or community that the file does not name. It holds 3 reactions and 2 genes.

1. Fe2+:NAD+ oxidoreductase, EC 1.16.1.7
   NADH + 2 fe3 -> H+ + NAD + 2 Fe2+  (cytosol)

2. Superoxide:superoxide oxidoreductase, EC 1.15.1.1
   2 H+ + 2 O2- -> H2O2 + O2  (cytosol)
   Genes: NODE_3_330411_330986

3. L-methionine:2-oxo-acid aminotransferase, EC 2.6.1.88
   L-Methionine + 2-Oxo acid <-> H+ + 4-methylthio 2-oxobutyrate + L-Amino acid  (cytosol)
   Genes: NODE_10_140831_141982